One subsystem of agita_genomic (mishakula-group/Dechloromonas_agitata_GSM), a genome-scale metabolic model of an organism or community that the file does not name: 4 reactions and 3 genes.

reaction | equation | compartment | EC | gene rule | PMID
L-methionine methanethiol-lyase (deaminating;2-oxobutanoate-forming) | H2O-c0 + L-Methionine-c0 => NH3-c0 + MTTL-c0 + 2-Oxobutyrate-c0 | cytosol | 4.4.1.11 | NZ_KI912532_1_3148536_3149792 or NZ_KI912532_1_89993_88911 | -
Selenomethionine methanethiol-lyase (deaminating) | H2O-c0 + Selenomethionine-c0 <=> NH3-c0 + 2-Oxobutyrate-c0 + Methaneselenol | cytosol | 4.4.1.11 | NZ_KI912532_1_3148536_3149792 or NZ_KI912532_1_89936_88902 | -
L-methionine methanethiol-lyase | L-Methionine-c0 <=> MTTL-c0 + 2-Aminobut-2-enoate | cytosol | 4.4.1.11 | NZ_KI912532_1_3148536_3149792 or NZ_KI912532_1_89993_88911 | -
2-Aminobut-2-enoate aminohydrolase (spontaneous) | H2O-c0 + 2-Aminobut-2-enoate => NH3-c0 + 2-Oxobutyrate-c0 | cytosol | 4.4.1.2 | NZ_KI912532_1_3148536_3149792 or NZ_KI912532_1_89936_88902 | -

Genes: NZ_KI912532_1_3148536_3149792, NZ_KI912532_1_89993_88911, NZ_KI912532_1_89936_88902

Subsystem: seleno-amino acid detoxification and volatilization III